One subsystem of 2775506928_genes (wtscott31/megasphaera-mjr8396c-gem), a genome-scale metabolic model of Megasphaera sp. MJR8396C: 3 reactions and 4 genes.

1. galactarate hydro-lyase (5-dehydro-4-deoxy-D-glucarate-forming), EC 4.2.1.42
   D-Mucic acid => H2O + 5-Dehydro-4-deoxy-D-glucarate  (cytosol)
   Genes: 2776381458 or 2776381906

2. 5-Dehydro-4-deoxy-D-glucarate hydro-lyase (decarboxylating), EC 4.2.1.41
   H+ + 5-Dehydro-4-deoxy-D-glucarate => H2O + CO2 + 2,5-Dioxopentanoate  (cytosol)

3. 2,5-dioxopentanoate:NADP+ 5-oxidoreductase, EC 1.2.1.3
   H2O + NADP + 2,5-Dioxopentanoate <=> 2 H+ + NADPH + 2-Oxoglutarate  (cytosol)
   Genes: 2776383028 or 2776383276

Subsystem: D-galactarate degradation II